Pathway: Lysine biosynthesis - Lactobacillus acidophilus NCFM
KEGG pathway lac00300
Organism: Lactobacillus acidophilus NCFM (Prokaryotes > Bacteria > Bacilli > Lactobacillus)
Derived from the reference map by orthology, which does not show that the pathway is active here.
Class: Metabolism > Amino acid metabolism

## Lysine biosynthesis, acetyl-DAP pathway, aspartate => lysine (module M00525, complete in this genome)
(1) L-Aspartate => 4-Phospho-L-aspartate. ATP + L-Aspartate <=> ADP + 4-Phospho-L-aspartate (R00480, EC 2.7.2.4). Catalysed by aspartate kinase: LBA0850, LBA1215.
(2) 4-Phospho-L-aspartate => L-Aspartate 4-semialdehyde. L-Aspartate 4-semialdehyde + Orthophosphate + NADP+ <=> 4-Phospho-L-aspartate + NADPH + H+ (R02291, EC 1.2.1.11). Catalysed by aspartate-semialdehyde dehydrogenase: LBA0857.
(3) L-Aspartate 4-semialdehyde => (2S,4S)-4-Hydroxy-2,3,4,5-tetrahydrodipicolinate. L-Aspartate 4-semialdehyde + Pyruvate <=> (2S,4S)-4-Hydroxy-2,3,4,5-tetrahydrodipicolinate + H2O (R10147, EC 4.3.3.7). Catalysed by 4-hydroxy-tetrahydrodipicolinate synthase: LBA0854.
(4) (2S,4S)-4-Hydroxy-2,3,4,5-tetrahydrodipicolinate => 2,3,4,5-Tetrahydrodipicolinate. 2,3,4,5-Tetrahydrodipicolinate + NAD+ + H2O <=> (2S,4S)-4-Hydroxy-2,3,4,5-tetrahydrodipicolinate + NADH + H+ (R04198, EC 1.17.1.8). Catalysed by 4-hydroxy-tetrahydrodipicolinate reductase: dapB (LBA0855). Alternatively: 2,3,4,5-Tetrahydrodipicolinate + NADP+ + H2O <=> (2S,4S)-4-Hydroxy-2,3,4,5-tetrahydrodipicolinate + NADPH + H+ (R04199, EC 1.17.1.8). Catalysed by 4-hydroxy-tetrahydrodipicolinate reductase: dapB.
(5) 2,3,4,5-Tetrahydrodipicolinate => N-Acetyl-L-2-amino-6-oxopimelate. 2,3,4,5-Tetrahydrodipicolinate + Acetyl-CoA + H2O <=> N-Acetyl-L-2-amino-6-oxopimelate + CoA (R04364, EC 2.3.1.89). Catalysed by tetrahydrodipicolinate N-acetyltransferase: dapD (LBA0852).
(6) N-Acetyl-L-2-amino-6-oxopimelate => N6-Acetyl-LL-2,6-diaminoheptanedioate. N6-Acetyl-LL-2,6-diaminoheptanedioate + 2-Oxoglutarate <=> N-Acetyl-L-2-amino-6-oxopimelate + L-Glutamate (R04467, EC 2.6.1.-). Catalysed by aminotransferase: LBA0856, LBA0937.
(7) N6-Acetyl-LL-2,6-diaminoheptanedioate <=> LL-2,6-Diaminoheptanedioate. N6-Acetyl-LL-2,6-diaminoheptanedioate + H2O <=> Acetate + LL-2,6-Diaminoheptanedioate (R02733, EC 3.5.1.47). Catalysed by N-acetyldiaminopimelate deacetylase: LBA0853.
(8) LL-2,6-Diaminoheptanedioate <=> meso-2,6-Diaminoheptanedioate (R02735, EC 5.1.1.7). Catalysed by diaminopimelate epimerase: dapF (LBA0849).
(9) meso-2,6-Diaminoheptanedioate => L-Lysine. meso-2,6-Diaminoheptanedioate <=> L-Lysine + CO2 (R00451, EC 4.1.1.20). Catalysed by diaminopimelate decarboxylase: lysA (LBA0851).

## Further reactions
* 2,3,4,5-Tetrahydrodipicolinate => N-Succinyl-2-L-amino-6-oxoheptanedioate. Succinyl-CoA + 2,3,4,5-Tetrahydrodipicolinate + H2O <=> CoA + N-Succinyl-2-L-amino-6-oxoheptanedioate (R04365, EC 2.3.1.117). Catalysed by 2,3,4,5-tetrahydropyridine-2,6-dicarboxylate N-succinyltransferase: dapD.
* meso-2,6-Diaminoheptanedioate => UDP-N-acetylmuramoyl-L-alanyl-gamma-D-glutamyl-meso-2,6-diaminopimelate. ATP + UDP-N-acetylmuramoyl-L-alanyl-D-glutamate + meso-2,6-Diaminoheptanedioate <=> ADP + Orthophosphate + UDP-N-acetylmuramoyl-L-alanyl-gamma-D-glutamyl-meso-2,6-diaminopimelate (R02788, EC 6.3.2.13). Catalysed by UDP-N-acetylmuramoyl-L-alanyl-D-glutamate--2,6-diaminopimelate ligase: murE (LBA1818).
* UDP-N-acetylmuramoyl-L-alanyl-gamma-D-glutamyl-meso-2,6-diaminopimelate => UDP-N-acetylmuramoyl-L-alanyl-D-glutamyl-6-carboxy-L-lysyl-D-alanyl-D-alanine. ATP + UDP-N-acetylmuramoyl-L-alanyl-gamma-D-glutamyl-meso-2,6-diaminopimelate + D-Alanyl-D-alanine <=> ADP + Orthophosphate + UDP-N-acetylmuramoyl-L-alanyl-D-glutamyl-6-carboxy-L-lysyl-D-alanyl-D-alanine (R04617, EC 6.3.2.10). Catalysed by UDP-N-acetylmuramoyl-tripeptide--D-alanyl-D-alanine ligase: LBA0266.
* L-Homoserine <=> L-Aspartate 4-semialdehyde. L-Homoserine + NAD+ <=> L-Aspartate 4-semialdehyde + NADH + H+ (R01773, EC 1.1.1.3). Catalysed by homoserine dehydrogenase: LBA1212.
* L-Homoserine <=> L-Aspartate 4-semialdehyde. L-Homoserine + NADP+ <=> L-Aspartate 4-semialdehyde + NADPH + H+ (R01775, EC 1.1.1.3). Catalysed by homoserine dehydrogenase: LBA1212.

## Compounds on the reference map, across all species
Acetyl-CoA; 2-Oxoglutarate; L-Lysine; L-Aspartate; L-Homoserine; 2-Oxoadipate; L-Aspartate 4-semialdehyde; N6-(L-1,3-Dicarboxypropyl)-L-lysine; LL-2,6-Diaminoheptanedioate; meso-2,6-Diaminoheptanedioate; L-2-Aminoadipate; (R)-2-Hydroxybutane-1,2,4-tricarboxylate; 4-Phospho-L-aspartate; L-2-Amino-6-oxoheptanedioate; 2,3,4,5-Tetrahydrodipicolinate; (Z)-But-1-ene-1,2,4-tricarboxylate; L-2-Aminoadipate 6-semialdehyde; N6-Acetyl-LL-2,6-diaminoheptanedioate; N-Succinyl-LL-2,6-diaminoheptanedioate; N-Succinyl-2-L-amino-6-oxoheptanedioate; UDP-N-acetylmuramoyl-L-alanyl-gamma-D-glutamyl-meso-2,6-diaminopimelate; UDP-N-acetylmuramoyl-L-alanyl-D-glutamyl-6-carboxy-L-lysyl-D-alanyl-D-alanine; alpha-Aminoadipoyl-S-acyl enzyme; N-Acetyl-L-2-amino-6-oxopimelate; L-2-Aminoadipate adenylate; Homoisocitrate; L-Pyrrolysine; LysW-gamma-L-alpha-aminoadipate; LysW-gamma-L-alpha-aminoadipyl 6-phosphate; LysW-gamma-L-alpha-aminoadipate 6-semialdehyde; LysW-gamma-L-lysine; (2S,4S)-4-Hydroxy-2,3,4,5-tetrahydrodipicolinate; (2R,3R)-3-Methylornithine; (2R,3R)-3-Methylornithinyl-N6-lysine; (2R,3R)-3-Methylglutamyl-5-semialdehyde-N6-lysine

## Modules complete in this genome
* Lysine biosynthesis, acetyl-DAP pathway, aspartate => lysine (M00525)

## Related pathways
* Glycolysis / Gluconeogenesis; Citrate cycle (TCA cycle); Alanine, aspartate and glutamate metabolism; Glycine, serine and threonine metabolism; Lysine degradation; Peptidoglycan biosynthesis; Pyruvate metabolism
